AGORA2 Escherichia coli KTE106: Geraniol degradation
Organism: Escherichia coli KTE106
4 reactions and 9 genes.

1. geranyl-diphosphate diphosphate-lyase [(3R)-linalool-forming] (GDPDPL)
   Geranyl diphosphate + H2O <-> (3R)-Linalool + Diphosphate  (cytosol)
   Genes: WI9_RS19615 or WP_001295939.1

2. geranial:NAD+ oxidoreductase (GRNLOR)
   H2O + NAD+ + trans-Citral <-> Geranic acid + 2 H+ + NADH  (cytosol)
   Genes: WI9_RS07480 or WP_000799949.1 or WP_001289180.1

3. 3-hydroxy-5-methylhex-4-enoyl-CoA:NAD+ oxidoreductase (HMHOR)
   3-Hydroxy-5-methylhex-4-enoyl-CoA + NAD+ <-> 5-Methyl-3-oxo-4-hexenoyl-CoA + H+ + NADH  (cytosol)
   Genes: WI9_RS05175 or WI9_RS12820

4. 3-hydroxy-3-(4-methylpent-3-en-1-yl)glutaryl-CoA acetate-lyase (HMPGCOAAL)
   3-Hydroxy-3-(4-methylpent-3-en-1-yl)glutaryl-CoA <-> 7-Methyl-3-oxo-6-octenoyl-CoA + Acetate  (cytosol)
   Genes: WP_000224714.1 or WI9_RS08535